mko_add_c0_from_modelseed (xinlia/BuildGEM): Lysine degradation
Organism: Methylomonas koyamae
3 reactions.
The model file names no subsystems; reactions are grouped by the subsystem or pathway that their identifiers have in BiGG, VMH, KEGG or MetaCyc, so a group may be only a fragment of its pathway.

reaction | equation | compartment | EC | gene rule | PMID
rxn11968_c0: D-Lysine:2-oxocarboxylate aminotransferase | D-Lysine + 2-Oxo acid <=> 2-Oxo-6-aminocaproate + D-Amino acid | cytosol | 2.6.1.21 | - | -
rxn01729_c0: glutarate-semialdehyde:NAD+ oxidoreductase | 5-Oxopentanoate + H2O + NAD <=> Glutarate + NADH + 2 H+ | cytosol | 1.2.1.20 | - | -
rxn00868_c0: Butanoyl-CoA:(acceptor) 2,3-oxidoreductase | Butyryl-CoA + NAD => NADH + H+ + Crotonyl-CoA | cytosol | 1.3.1.44, 1.3.8.1 | - | -